Aminosugar metabolism in Salmonella enterica subsp enterica serovar Montevideo str 29N
Subsystem of AGORA2 Salmonella enterica subsp enterica serovar Montevideo str 29N, a genome-scale metabolic model of Salmonella enterica subsp enterica serovar Montevideo str 29N, version 2.01. It holds 19 reactions and 29 genes.

reaction | equation | compartment | EC | gene rule | PMID
ACGAMK: N-Acetylglucosamine Kinase | N-acetyl-D-glucosamine + ATP => N-acetyl-D-glucosamine 6-phosphate(2-) + ADP + H+ | cytosol | 2.7.1.59 | - | -
ACGAMPM: Phosphoacetylglucosamine Mutase | N-acetyl-D-glucosamine 6-phosphate(2-) <=> N-Acetyl-D-glucosamine 1-phosphate | cytosol | 5.4.2.3 | SEEM29N_RS42840 or WP_000816454.1 | -
UAGDP: UDP-N-Acetylglucosamine Diphosphorylase | N-Acetyl-D-glucosamine 1-phosphate + H+ + UTP => Diphosphate + UDP-N-acetyl-alpha-D-glucosamine(2-) | cytosol | 2.7.7.23 | 763920.3.208_5_4.peg | -
UAG2E: UDP-N-acetylglucosamine 2-epimerase | UDP-N-acetyl-alpha-D-glucosamine(2-) <=> UDP-N-acetyl-D-mannosamine | cytosol | 5.1.3.14 | SEEM29N_RS24760 | -
UACMAMO: UDP-N-acetyl-D-mannosamine oxidoreductase | H2O + 2 NAD+ + UDP-N-acetyl-D-mannosamine => 3 H+ + 2 NADH + UDP-N-acetyl-D-mannosaminouronate | cytosol | 1.1.1.336 | WP_000011230.1 or SEEM29N_RS24755 | -
UAG2EMA: UDP-N-acetyl-D-glucosamine 2-epimerase (Hydrolysis) | H2O + UDP-N-acetyl-alpha-D-glucosamine(2-) <=> N-acetyl-D-mannosamine + H+ + UDP | cytosol | 3.2.1.183, 5.1.3.14, 5.1.3.7 | SEEM29N_RS24760 | -
AMANK: N-Acetyl-D-Mannosamine Kinase | N-acetyl-D-mannosamine + ATP => N-acetyl-D-mannosamine 6-phosphate(2-) + ADP + H+ | cytosol | 2.7.1.60 | WP_000208969.1 or SEEM29N_RS37600 | -
AMANAPEr: N-acetylmannosamine 6-phosphate epimerase | N-acetyl-D-mannosamine 6-phosphate(2-) <=> N-acetyl-D-glucosamine 6-phosphate(2-) | cytosol | 5.1.3.9 | SEEM29N_RS37595 or WP_000054449.1 or SEEM29N_RS41830 or WP_000054244.1 | -
AGDC: N-Acetylglucosamine-6-Phosphate Deacetylase | N-acetyl-D-glucosamine 6-phosphate(2-) + H2O => Acetate + D-Glucosamine 6-phosphate | cytosol | 3.5.1.25 | WP_000271186.1 or SEEM29N_RS40950 | -
G6PDA: Glucosamine-6-Phosphate Deaminase | D-Glucosamine 6-phosphate + H2O => D-Fructose 6-phosphate + Ammonium | cytosol | 3.5.99.6 | SEEM29N_RS40955 or WP_001237059.1 | -
GF6PTA: Glutamine-Fructose-6-Phosphate Transaminase | D-Fructose 6-phosphate + L-glutamine => D-Glucosamine 6-phosphate + L-glutamate | cytosol | 2.6.1.16 | 763920.3.209.peg or 763920.3.4110.peg | -
AMAPH: N-Acetyl-D-mannosamine 6-phosphate hydrolase | N-acetyl-D-mannosamine + phosphate <=> N-acetyl-D-mannosamine 6-phosphate(2-) + H2O | cytosol | - | WP_000830105.1 | -
UAG4E: UDP-N-Acetylglucosamine 4-Epimerase | UDP-N-acetyl-alpha-D-glucosamine(2-) <=> UDP-N-acetyl-D-galactosamine(2-) | cytosol | 5.1.3.7 | SEEM29N_RS38005 or (WP_001265465.1 or SEEM29N_RS38005) | -
UAGAAT: UDP-N-acetylglucosamine acyltransferase | (R)-3-Hydroxytetradecanoyl-[acyl-carrier protein] + UDP-N-acetyl-alpha-D-glucosamine(2-) <=> acyl carrier protein + UDP-3-O-(3-hydroxytetradecanoyl)-N-acetylglucosamine | cytosol | 2.3.1.129 | WP_000565950.1 or SEEM29N_RS44365 | -
UAGCVT_r: UDP-N-acetylglucosamine 1-carboxyvinyltransferase (EC 2.5.1.7) | Phosphoenolpyruvate + UDP-N-acetyl-alpha-D-glucosamine(2-) <=> phosphate + UDP-N-acetyl-3-O-(1-carboxyvinyl)-D-glucosamine | cytosol | 2.5.1.7 | SEEM29N_RS37745 or WP_000357288.1 | -
ACNML: N-Acetylneuraminate lyase | N-acetylneuraminate => N-acetyl-D-mannosamine + Pyruvate | cytosol | 4.1.3.3 | (SEEM29N_RS37585 or WP_001029667.1) or (WP_001029667.1 or SEEM29N_RS37585) | -
CDPGHL: CDPglucose 4,6-hydro-lyase | CDPglucose => CDP-4-dehydro-6-deoxy-D-glucose + H2O | cytosol | 4.2.1.45 | WP_001115217.1 or SEEM29N_RS38075 | -
G4E: UDPglucosamine 4-epimerase | UDP-glucosamine <=> UDP-galactosamine | cytosol | - | WP_001265465.1 or SEEM29N_RS38005 | -
HEX10: Hexokinase (D-Glucosamine:ATP) | ATP + D-Glucosamine => ADP + D-Glucosamine 6-phosphate + H+ | cytosol | 2.7.1.1, 2.7.1.8 | - | -

Genes: SEEM29N_RS42840, WP_000816454.1, SEEM29N_RS37585, WP_001029667.1, WP_000271186.1, SEEM29N_RS40950, SEEM29N_RS37595, WP_000054449.1, SEEM29N_RS41830, WP_000054244.1, WP_000208969.1, SEEM29N_RS37600, WP_000830105.1, WP_001115217.1, SEEM29N_RS38075, WP_001265465.1, SEEM29N_RS38005, SEEM29N_RS40955, WP_001237059.1, 763920.3.209.peg, 763920.3.4110.peg, WP_000011230.1, SEEM29N_RS24755, SEEM29N_RS24760, WP_000565950.1, SEEM29N_RS44365, SEEM29N_RS37745, WP_000357288.1, 763920.3.208_5_4.peg